AGORA2 Acinetobacter calcoaceticus subsp anitratus XM1570: Flavonoid, isoflavonoid, and polyphenol metabolism
Organism: Acinetobacter calcoaceticus subsp anitratus XM1570
26 reactions and 29 genes.

reaction | equation | compartment | EC | gene rule | PMID
AMZMT: S-Adenosyl-L-methionine:zymosterol C-methyltransferase | S-Adenosyl-L-methionine + zymosterol ⇌ S-Adenosyl-L-homocysteine + Fecosterol + H+ | cytosol | - | WP_017482022.1 or B855_RS15570 | -
CARTNLMT: S-Adenosyl-L-methionine: Cycloartenol Methyltransferase | S-Adenosyl-L-methionine + Cycloartenol ⇌ 24-Methylenecycloartanol + S-Adenosyl-L-homocysteine + H+ | cytosol | - | B855_RS15570 or WP_017482022.1 | -
CCLYSMT: S-Adenosyl-L-methionine:cytochrome-c-L-lysine N6-methyltransferase | Protein N6,N6-dimethyl-L-lysine + S-Adenosyl-L-methionine ⇌ Protein N6,N6,N6-trimethyl-L-lysine + S-Adenosyl-L-homocysteine | cytosol | - | B855_RS18935 | -
CLYSMT: S-Adenosyl-L-methionine:calmodulin-L-lysine N6-methyltransferase | S-Adenosyl-L-methionine + Calmodulin L-lysine ⇌ S-Adenosyl-L-homocysteine + Calmodulin N6-methyl-L-lysine + H+ | cytosol | - | B855_RS18935 | -
MDHHTMT: S-adenosyl-L-methionine:16-methoxy-2,3-dihydro-3-hydroxytabersonine N-methyltransferase | 16-Methoxy-2,3-dihydro-3-hydroxytabersonine + S-Adenosyl-L-methionine ⇌ S-Adenosyl-L-homocysteine + Deacetoxyvindoline + H+ | cytosol | - | WP_002117298.1 or B855_RS19235 | -
SMTHFMT: S-Adenosyl-L-methionine:5,7,4-trihydroxyflavone 4-O-methyltransferase | S-Adenosyl-L-methionine + Apigenin ⇌ Acacetin + S-Adenosyl-L-homocysteine + H+ | cytosol | - | WP_017480813.1 | -
CCOALT: malonyl-CoA:4-coumaroyl-CoA malonyltransferase (cyclizing, reducing) | 4-coumaroyl-CoA(4-) + 4 H+ + 3 Malonyl-CoA + NADPH ⇌ 3 CO2 + 4 CoA + H2O + Isoliquiritigenin + NADP+ | cytosol | - | WP_017480653.1 or WP_017481034.1 or WP_005069941.1 or WP_017481001.1 | -
DOLH: Deoxylimonate A-ring-lactonohydrolase | Deoxylimonate + H2O ⇌ Deoxylimononic acid D-ring-lactone + H+ | cytosol | - | WP_002115207.1 or B855_RS02830 or B855_RS04255 or B855_RS04640 or WP_017482214.1 | -
HCCOAHCLT: hydroxycinnamoyl-CoA:anthocyanidin 3,5-diglucoside 5-O-glucoside-6-O-hydroxycinnamoyltransferase | Caffeoyl-CoA + Pelargonidin 3,5-di-beta-D-glucoside ⇌ CoA + H+ + Pelargonidin 3-glucoside 5-caffeoylglucoside | cytosol | - | B855_RS13755 | -
HCCOAHCMLT: hydroxycinnamoyl-CoA:anthocyanidin 3,5-diglucoside 5-O-glucoside-6-O-hydroxycinnamoyltransferase | Caffeoyl-CoA + Delphinidin 3,5-diglucoside ⇌ CoA + Delphinidin 3-glucoside 5-caffoyl-glucoside + H+ | cytosol | - | B855_RS13755 | -
HCCOAHCT: hydroxycinnamoyl-CoA:anthocyanidin 3,5-diglucoside 5-O-glucoside-6-O-hydroxycinnamoyltransferase | 4-coumaroyl-CoA(4-) + Pelargonidin 3,5-di-beta-D-glucoside ⇌ Pelargonidin 3-O-beta-D-glucoside 5-O-(6-coumaroyl-beta-D-glucoside) + CoA | cytosol | - | B855_RS13755 | -
HCLCOAHCT: hydroxycinnamoyl-CoA:anthocyanidin 3,5-diglucoside 5-O-glucoside-6-O-hydroxycinnamoyltransferase | 4-coumaroyl-CoA(4-) + Delphinidin 3,5-diglucoside ⇌ Delphinidin 3-O-beta-D-glucoside 5-O-(6-coumaroyl-beta-D-glucoside) + CoA | cytosol | - | B855_RS13755 | -
HCMLCOAHCLT: hydroxycinnamoyl-CoA:anthocyanidin 3,5-diglucoside 5-O-glucoside-6-O-hydroxycinnamoyltransferase | Caffeoyl-CoA + Cyanin ⇌ Cyanidin 3-glucoside 5-caffeoylglucoside + CoA + H+ | cytosol | - | B855_RS13755 | -
HCMLCOAHCT: hydroxycinnamoyl-CoA:anthocyanidin 3,5-diglucoside 5-O-glucoside-6-O-hydroxycinnamoyltransferase | 4-coumaroyl-CoA(4-) + Cyanin ⇌ Cyanidin 3-O-beta-D-glucoside 5-O-(6-coumaroyl-beta-D-glucoside) + CoA | cytosol | - | B855_RS13755 | -
KVTNHHL: Kievitone-hydrate hydro-lyase | Kievitone hydrate ⇌ H2O + Kievitone | cytosol | - | B855_RS04090 | -
MCOAMT: Malonyl-CoA:anthranilate N-malonyltransferase | anthranilate + Malonyl-CoA ⇌ CoA + N-Malonylanthranilate | cytosol | - | WP_002118664.1 or B855_RS01535 | -
MCOOR: 4-Methylcatechol:oxygen 1,2-oxidoreductase(decyclizing) | 4-Methylcatechol + O2 ⇌ 3-Methyl-cis,cis-muconate + 2 H+ | cytosol | - | B855_RS05625 or WP_017481036.1 | -
MNDLTOR: (R)-mandelate:NAD+ 2-oxidoreductase | NAD+ + (R)-Mandelate ⇌ Benzoylformate + H+ + NADH | cytosol | - | WP_016142294.1 or B855_RS15415 | -
OOR: RCH2NH2:oxygen oxidoreductase(deaminating)(flavin-containing) | H2O + H+ + O2 + RCH2NH2 → Aldehyde + Hydrogen peroxide + Ammonium | cytosol | - | WP_050557583.1 | -
QRCTNOR: quercetin:oxygen 2,3-oxidoreductase (decyclizing) | O2 + Quercetin ⇌ 2-Protocatechoylphloroglucinolcarboxylate + carbon monoxide | cytosol | - | WP_005071982.1 | -
RCTRNLOR: (R)-(+)-Citronellal:NAD+ Oxidoreductase | H2O + NAD+ + (R)-(+)-Citronellal ⇌ Citronellate + 2 H+ + NADH | cytosol | - | WP_016142294.1 or B855_RS15415 | -
SCTRNLOR: (S)-(-)-Citronellal:NAD+ Oxidoreductase | H2O + NAD+ + (S)-3,7-Dimethyloct-6-enal ⇌ Citronellate + 2 H+ + NADH | cytosol | - | B855_RS15415 or WP_016142294.1 | -
TMCOR: thiomorpholine-3-carboxylate:NADP+ 5,6-oxidoreductase | NADP+ + Thiomorpholine 3-carboxylate ⇌ 3,4-Dehydrothiomorpholine-3-carboxylate + H+ + NADPH | cytosol | - | B855_RS13285 or WP_002122062.1 or WP_005803991.1 | -
TMRPNCOR: thiomorpholine-3-carboxylate:NAD+ 5,6-oxidoreductase | NAD+ + Thiomorpholine 3-carboxylate ⇌ 3,4-Dehydrothiomorpholine-3-carboxylate + H+ + NADH | cytosol | - | WP_005803991.1 or WP_002122062.1 or B855_RS13285 | -
VXNTHNNI: violaxanthin-neoxanthin isomerase (epoxide-opening) | Violaxanthin ⇌ Neoxanthin | cytosol | - | WP_002117975.1 | -
VXTHNNXI: violaxanthin-neoxanthin isomerase (epoxide-opening) | 9-cis-Neoxanthin ⇌ 9-cis-Violaxanthin | cytosol | - | WP_002117975.1 | -

Genes: WP_017482022.1, B855_RS15570, B855_RS18935, WP_017480653.1, WP_017481034.1, WP_005069941.1, WP_017481001.1, WP_002115207.1, B855_RS02830, B855_RS04255, B855_RS04640, WP_017482214.1, B855_RS13755, B855_RS04090, WP_002118664.1, B855_RS01535, B855_RS05625, WP_017481036.1, WP_002117298.1, B855_RS19235, WP_016142294.1, B855_RS15415, WP_050557583.1, WP_005071982.1, WP_017480813.1, B855_RS13285, WP_002122062.1, WP_005803991.1, WP_002117975.1